Carbon fixation in photosynthetic organisms in Natronomonas moolapensis (strain DSM 18674 / JCM 14361 / 8.8.11)
Subsystem of Path2Models BMID000000142162, a genome-scale metabolic model of Natronomonas moolapensis (strain DSM 18674 / JCM 14361 / 8.8.11). It holds 16 reactions and 12 genes.
The model assigns no subsystems; reactions are grouped by the KEGG pathway of their KEGG reaction, so a group may be only a fragment of its pathway. Arrows are two-way because the pipeline did not curate directions.

reaction | equation | compartment | EC | gene rule | PMID
D-fructose-1,6-bisphosphate D-glyceraldehyde-3-phosphate-lyase (glycerone-phosphate-forming) | D-fructofuranose 1,6-bisphosphate(4-) ⇌ D-glyceraldehyde 3-phosphate + glycerone phosphate | intracellular | 4.1.2.13 | NMLP_RS00985 or NMLP_RS09000 | -
D-glyceraldehyde-3-phosphate aldose-ketose-isomerase | glycerone phosphate ⇌ D-glyceraldehyde 3-phosphate | intracellular | 5.3.1.1 | tpiA | -
D-glyceraldehyde-3-phosphate:NAD+ oxidoreductase (phosphorylating) | H(+) + NADH(2-) + 3-phosphonato-D-glyceroyl phosphate(4-) ⇌ D-glyceraldehyde 3-phosphate + NAD(+) + phosphate | intracellular | 1.2.1.12, 1.2.1.13, 1.2.1.59 | NMLP_RS02475 | -
D-glyceraldehyde-3-phosphate:NADP+ oxidoreductase (phosphorylating) | H(+) + 3-phosphonato-D-glyceroyl phosphate(4-) + NADPH ⇌ NADP(+) + D-glyceraldehyde 3-phosphate + phosphate | intracellular | 1.2.1.13, 1.2.1.59 | NMLP_RS02475 | -
(S)-Malate:NADP+ oxidoreductase(oxaloacetate-decarboxylating) | CO(2) + pyruvate + NADPH ⇌ NADP(+) + (S)-malate | intracellular | 1.1.1.38, 1.1.1.39, 1.1.1.40, 4.1.1.3 | NMLP_RS10195 | -
(S)-malate:NAD+ oxidoreductase | H(+) + NADH(2-) + oxaloacetate ⇌ NAD(+) + (S)-malate | intracellular | 1.1.1.299, 1.1.1.37, 1.1.1.38 | mdh | -
(S)-malate:NAD+ oxidoreductase (decarboxylating) | NAD(+) + (S)-malate ⇌ NADH(2-) + CO(2) + pyruvate | intracellular | 1.1.1.38, 1.1.1.39, 1.1.1.40, 4.1.1.3 | NMLP_RS10195 | -
phosphate:oxaloacetate carboxy-lyase (adding phosphate;phosphoenolpyruvate-forming) | H(+) + oxaloacetate + phosphate ⇌ CO(2) + H2O + phosphoenolpyruvate | intracellular | 4.1.1.31 | ppc | -
ATP:oxaloacetate carboxy-lyase (transphosphorylating;phosphoenolpyruvate-forming) | CO(2) + ADP + phosphoenolpyruvate ⇌ ATP + oxaloacetate | intracellular | 4.1.1.49 | ppc | -
L-Aspartate:2-oxoglutarate aminotransferase | oxaloacetate + L-glutamate ⇌ 2-oxoglutarate + L-aspartate(1-) | intracellular | 2.6.1.1 | NMLP_RS04530 or NMLP_RS11940 | -
L-Alanine:2-oxoglutarate aminotransferase | pyruvate + L-glutamate ⇌ 2-oxoglutarate + L-alanine zwitterion | intracellular | 2.6.1.2 | NMLP_RS04530 or NMLP_RS11940 | -
(S)-malate:NADP+ oxidoreductase | H(+) + oxaloacetate + NADPH ⇌ NADP(+) + (S)-malate | intracellular | 1.1.1.299, 1.1.1.82 | mdh | -
Sedoheptulose 1,7-bisphosphate D-glyceraldehyde-3-phosphate-lyase | D-erythrose 4-phosphate(2-) + glycerone phosphate ⇌ sedoheptulose 1,7-bisphosphate(4-) | intracellular | 4.1.2.-, 4.1.2.13 | NMLP_RS00985 or NMLP_RS09000 | -
D-Fructose-1,6-bisphosphate 1-phosphohydrolase | H2O + D-fructofuranose 1,6-bisphosphate(4-) ⇌ beta-D-fructofuranose 6-phosphate(2-) + phosphate | intracellular | 3.1.3.11 | NMLP_RS09005 | -
ATP:3-phospho-D-glycerate 1-phosphotransferase | 3-phosphonato-D-glyceroyl phosphate(4-) + ADP ⇌ 3-phospho-D-glycerate + ATP | intracellular | 2.7.2.3 | NMLP_RS06820 | -
D-ribose-5-phosphate aldose-ketose-isomerase | D-ribulose 5-phosphate(2-) ⇌ D-ribose 5-phosphate | intracellular | 5.3.1.20, 5.3.1.6 | rpiA | -